One subsystem of Lactobacillus delbrueckii subsp. bulgaricus strain Vib27 (Tjmoutinho/Lactobacillus), a genome-scale metabolic model of Lactobacillus delbrueckii subsp. bulgaricus: 6 reactions and 8 genes.
The model file names no subsystems; reactions are grouped by the subsystem or pathway that their identifiers have in BiGG, VMH, KEGG or MetaCyc, so a group may be only a fragment of its pathway.

1. UTP:D-Tagatose 6-phosphate 1-phosphotransferase, EC 2.7.1.11
   UTP + D-Tagatose 6-phosphate ⇌ UDP + H+ + D-Tagatose 1,6-biphosphate  (cytosol)
   Genes: 1585_._10_._peg_._1978 or 1585_._10_._peg_._1979

2. CTP:D-Tagatose 6-phosphate 1-phosphotransferase, EC 2.7.1.11
   CTP + D-Tagatose 6-phosphate ⇌ H+ + CDP + D-Tagatose 1,6-biphosphate  (cytosol)
   Genes: 1585_._10_._peg_._1978 or 1585_._10_._peg_._1979

3. ATP:D-tagatose-6-phosphate 1-phosphotransferase, EC 2.7.1.11, 2.7.1.144, 2.7.1.56
   ATP + D-Tagatose 6-phosphate ⇌ ADP + H+ + D-Tagatose 1,6-biphosphate  (cytosol)
   Genes: 1585_._10_._peg_._1397 or (1585_._10_._peg_._1650 or 1585_._10_._peg_._2100) or (1585_._10_._peg_._1978 or 1585_._10_._peg_._1979)

4. ITP:D-Tagatose 6-phosphate 1-phosphotransferase, EC 2.7.1.11
   ITP + D-Tagatose 6-phosphate ⇌ H+ + IDP + D-Tagatose 1,6-biphosphate  (cytosol)
   Genes: 1585_._10_._peg_._1978 or 1585_._10_._peg_._1979

5. UDPglucose 4-epimerase, EC 5.1.3.2
   UDP-glucose ⇌ UDP-galactose  (cytosol)
   Genes: 1585_._10_._peg_._2123

6. UDP-D-galactopyranose furanomutase, EC 5.4.99.9
   UDP-galactose ⇌ UDP-D-galacto-1,4-furanose  (cytosol)
   Genes: 1585_._10_._peg_._1437 or 1585_._10_._peg_._1483

Genes: 1585_._10_._peg_._1978, 1585_._10_._peg_._1979, 1585_._10_._peg_._1397, 1585_._10_._peg_._1650, 1585_._10_._peg_._2100, 1585_._10_._peg_._2123, 1585_._10_._peg_._1437, 1585_._10_._peg_._1483

Subsystem: Galactose metabolism